One subsystem of iJO1366 (opencobra/m_model_collection), a genome-scale metabolic model of Escherichia coli str. K-12 substr. MG1655: 41 reactions and 15 genes.
The model file names no subsystems; reactions are grouped by the subsystem or pathway that their identifiers have in BiGG, VMH, KEGG or MetaCyc, so a group may be only a fragment of its pathway.

- 3-Oxooctadecanoyl-CoA + CoA <=> Acetyl-CoA + Palmitoyl-CoA (n-C16:0CoA) in the cytoplasm. acetyl-CoA acyltransferase (hexadecanoyl-CoA), (r), encoded by fadI [b2342] or fadA [b3845].
- 2 Acetyl-CoA <=> CoA + Acetoacetyl-CoA in the cytoplasm. acetyl-CoA C-acetyltransferase (EC 2.3.1.9), encoded by atoB [b2224] or fadI [b2342] or fadA [b3845].
- H+ + NADH + Acetoacetyl-CoA <=> (S)-3-Hydroxybutanoyl-CoA + NAD+ in the cytoplasm. 3-hydroxyacyl-CoA dehydrogenase (acetoacetyl-CoA) (EC 1.1.1.35), encoded by fadB [b3846] or fadJ [b2341].
- (S)-3-Hydroxybutanoyl-CoA <=> H2O + Crotonoyl-CoA in the cytoplasm. 3-hydroxyacyl-CoA dehydratase (3-hydroxybutanoyl-CoA) (EC 4.2.1.150, 4.2.1.17, 4.2.1.55), encoded by fadB [b3846] or fadJ [b2341].
- FAD + Butanoyl-CoA <=> FADH2 + Crotonoyl-CoA in the cytoplasm. acyl-CoA dehydrogenase (butanoyl-CoA) (EC 1.3.3.6, 1.3.8.1, 1.3.8.7), encoded by fadE [b0221].
- Acetyl-CoA + Butanoyl-CoA <=> 3-Oxohexanoyl-CoA + CoA in the cytoplasm. acetyl-CoA C-acyltransferase (butanoyl-CoA) (r) (EC 2.3.1.16, 2.3.1.9), encoded by fadI [b2342] or fadA [b3845].
- H+ + 3-Oxohexanoyl-CoA + NADH <=> (S)-3-Hydroxyhexanoyl-CoA + NAD+ in the cytoplasm. 3-hydroxyacyl-CoA dehydrogenase (3-oxohexanoyl-CoA) (EC 1.1.1.211, 1.1.1.35), encoded by fadB [b3846] or fadJ [b2341].
- (S)-3-Hydroxyhexanoyl-CoA <=> H2O + trans-Hex-2-enoyl-CoA in the cytoplasm. 3-hydroxyacyl-CoA dehydratase (3-hydroxyhexanoyl-CoA) (EC 4.2.1.17, 4.2.1.74), encoded by fadB [b3846] or fadJ [b2341].
- Hexanoyl-CoA (n-C6:0CoA) + FAD <=> FADH2 + trans-Hex-2-enoyl-CoA in the cytoplasm. acyl-CoA dehydrogenase (hexanoyl-CoA) (EC 1.3.99.3), encoded by fadE [b0221].
- Hexanoyl-CoA (n-C6:0CoA) + Acetyl-CoA <=> 3-Oxooctanoyl-CoA + CoA in the cytoplasm. acetyl-CoA C-acyltransferase (hexanoyl-CoA) (r) (EC 2.3.1.9), encoded by fadI [b2342] or fadA [b3845].
- H+ + 3-Oxooctanoyl-CoA + NADH <=> NAD+ + (S)-3-Hydroxyoctanoyl-CoA in the cytoplasm. 3-hydroxyacyl-CoA dehydrogenase (3-oxooctanoyl-CoA) (EC 1.1.1.211, 1.1.1.35), encoded by fadB [b3846] or fadJ [b2341].
- (S)-3-Hydroxyoctanoyl-CoA <=> H2O + trans-Oct-2-enoyl-CoA in the cytoplasm. 3-hydroxyacyl-CoA dehydratase (3-hydroxyoctanoyl-CoA) (EC 4.2.1.17, 4.2.1.74), encoded by fadB [b3846] or fadJ [b2341].
- Octanoyl-CoA (n-C8:0CoA) + FAD <=> trans-Oct-2-enoyl-CoA + FADH2 in the cytoplasm. acyl-CoA dehydrogenase (octanoyl-CoA) (EC 1.3.3.6, 1.3.8.7, 1.3.8.8), encoded by fadE [b0221].
- Acetyl-CoA + Octanoyl-CoA (n-C8:0CoA) <=> 3-Oxodecanoyl-CoA + CoA in the cytoplasm. acetyl-CoA C-acyltransferase (octanoyl-CoA) (r) (EC 2.3.1.16, 2.3.1.9), encoded by fadI [b2342] or fadA [b3845].
- 3-Oxodecanoyl-CoA + H+ + NADH <=> NAD+ + (S)-3-Hydroxydecanoyl-CoA in the cytoplasm. 3-hydroxyacyl-CoA dehydrogenase (3-oxodecanoyl-CoA) (EC 1.1.1.211, 1.1.1.35), encoded by fadB [b3846] or fadJ [b2341].
- (S)-3-Hydroxydecanoyl-CoA <=> H2O + trans-Dec-2-enoyl-CoA in the cytoplasm. 3-hydroxyacyl-CoA dehydratase (3-hydroxydecanoyl-CoA) (EC 4.2.1.17, 4.2.1.74), encoded by fadB [b3846] or fadJ [b2341].
- FAD + Decanoyl-CoA (n-C10:0CoA) <=> FADH2 + trans-Dec-2-enoyl-CoA in the cytoplasm. acyl-CoA dehydrogenase (decanoyl-CoA) (EC 1.3.99.3), encoded by fadE [b0221].
- Acetyl-CoA + Decanoyl-CoA (n-C10:0CoA) <=> 3-Oxododecanoyl-CoA + CoA in the cytoplasm. acetyl-CoA C-acyltransferase (decanoyl-CoA) (r) (EC 2.3.1.9), encoded by fadI [b2342] or fadA [b3845].
- 3-Oxododecanoyl-CoA + H+ + NADH <=> (S)-3-Hydroxydodecanoyl-CoA + NAD+ in the cytoplasm. 3-hydroxyacyl-CoA dehydrogenase (3-oxododecanoyl-CoA) (EC 1.1.1.211, 1.1.1.35), encoded by fadB [b3846] or fadJ [b2341].
- (S)-3-Hydroxydodecanoyl-CoA <=> H2O + trans-Dodec-2-enoyl-CoA in the cytoplasm. 3-hydroxyacyl-CoA dehydratase (3-hydroxydodecanoyl-CoA) (EC 4.2.1.17, 4.2.1.74), encoded by fadB [b3846] or fadJ [b2341].
- Dodecanoyl-CoA (n-C12:0CoA) + FAD <=> FADH2 + trans-Dodec-2-enoyl-CoA in the cytoplasm. acyl-CoA dehydrogenase (dodecanoyl-CoA) (EC 1.3.3.6, 1.3.8.7, 1.3.8.8), encoded by fadE [b0221].
- Acetyl-CoA + Dodecanoyl-CoA (n-C12:0CoA) <=> 3-Oxotetradecanoyl-CoA + CoA in the cytoplasm. acetyl-CoA C-acyltransferase (dodecanoyl-CoA) (r) (EC 2.3.1.16, 2.3.1.9), encoded by fadI [b2342] or fadA [b3845].
- 3-Oxotetradecanoyl-CoA + H+ + NADH <=> (S)-3-Hydroxytetradecanoyl-CoA + NAD+ in the cytoplasm. 3-hydroxyacyl-CoA dehydrogenase (3-oxotetradecanoyl-CoA) (EC 1.1.1.211, 1.1.1.35), encoded by fadB [b3846] or fadJ [b2341].
- (S)-3-Hydroxytetradecanoyl-CoA <=> H2O + trans-Tetradec-2-enoyl-CoA in the cytoplasm. 3-hydroxyacyl-CoA dehydratase (3-hydroxytetradecanoyl-CoA) (EC 4.2.1.17, 4.2.1.74), encoded by fadB [b3846] or fadJ [b2341].
- Tetradecanoyl-CoA (n-C14:0CoA) + FAD <=> FADH2 + trans-Tetradec-2-enoyl-CoA in the cytoplasm. acyl-CoA dehydrogenase (tetradecanoyl-CoA) (EC 1.3.3.6, 1.3.8.7, 1.3.8.8), encoded by fadE [b0221].
- Tetradecenoyl-CoA (n-C14:1CoA) <=> trans-Tetradec-2-enoyl-CoA in the cytoplasm. 3-cis-2-trans-enoyl-CoA isomerase (EC 5.3.3.8), encoded by fadB [b3846].
- Tetradecanoyl-CoA (n-C14:0CoA) + Acetyl-CoA <=> 3-Oxohexadecanoyl-CoA + CoA in the cytoplasm. acetyl-CoA C-acyltransferase (tetradecanoyl-CoA) (r) (EC 2.3.1.155, 2.3.1.16, 2.3.1.9), encoded by fadI [b2342] or fadA [b3845].
- H+ + 3-Oxohexadecanoyl-CoA + NADH <=> NAD+ + (S)-3-Hydroxyhexadecanoyl-CoA in the cytoplasm. 3-hydroxyacyl-CoA dehydrogenase (3-oxohexadecanoyl-CoA) (EC 1.1.1.211, 1.1.1.35), encoded by fadB [b3846] or fadJ [b2341].
- (S)-3-Hydroxyhexadecanoyl-CoA <=> H2O + trans-Hexadec-2-enoyl-CoA in the cytoplasm. 3-hydroxyacyl-CoA dehydratase (3-hydroxyhexadecanoyl-CoA) (EC 4.2.1.17, 4.2.1.74), encoded by fadB [b3846] or fadJ [b2341].
- Palmitoyl-CoA (n-C16:0CoA) + FAD <=> FADH2 + trans-Hexadec-2-enoyl-CoA in the cytoplasm. acyl-CoA dehydrogenase (hexadecanoyl-CoA) (EC 1.3.3.6, 1.3.8.7, 1.3.8.8), encoded by fadE [b0221].
- Hexadecenoyl-CoA (n-C16:1CoA) <=> trans-Hexadec-2-enoyl-CoA in the cytoplasm. 3-cis-2-trans-enoyl-CoA isomerase (EC 5.3.3.8), encoded by fadB [b3846].
- Acetyl-CoA + ATP + Bicarbonate => Malonyl-CoA + H+ + ADP + Phosphate in the cytoplasm. acetyl-CoA carboxylase (EC 6.4.1.2), encoded by accA [b0185] and accD [b2316] and accB [b3255] and accC [b3256].
- Malonyl-CoA + acyl carrier protein <=> Malonyl-[acyl-carrier protein] + CoA in the cytoplasm. Malonyl-CoA-ACP transacylase (EC 2.3.1.-, 2.3.1.0, 2.3.1.39), encoded by acpP [b1094] and fabD [b1092].
- H+ + Malonyl-[acyl-carrier protein] + Acetyl-ACP => Acetoacetyl-ACP + CO2 + acyl carrier protein in the cytoplasm. beta-ketoacyl-ACP synthase (EC 2.3.1.-, 2.3.1.179, 2.3.1.180), encoded by fabB [b2323] or fabF [b1095].
- Acetyl-CoA + acyl carrier protein <=> CoA + Acetyl-ACP in the cytoplasm. Acetyl-CoA ACP transacylase (EC 2.3.1.-, 2.3.1.179, 2.3.1.180), encoded by acpP [b1094] and fabH [b1091].
- Acetyl-CoA + H+ + Malonyl-[acyl-carrier protein] => Acetoacetyl-ACP + CO2 + CoA in the cytoplasm. beta-ketoacyl-ACP synthase (2) (EC 2.3.1.180), encoded by fabH [b1091].
- H+ + Malonyl-[acyl-carrier protein] => CO2 + Acetyl-ACP in the cytoplasm. Malonyl-ACP decarboxylase (EC 2.3.1, 4.1.1.87), encoded by fabB [b2323].
- FAD + Stearoyl-CoA (n-C18:0CoA) <=> trans-Octadec-2-enoyl-CoA + FADH2 in the cytoplasm. acyl-CoA dehydrogenase (octadecanoyl-CoA), encoded by fadE [b0221].
- Octadecenoyl-CoA (n-C18:1CoA) <=> trans-Octadec-2-enoyl-CoA in the cytoplasm. 3-cis-2-trans-enoyl-CoA isomerase (EC 5.3.3.8), encoded by fadB [b3846].
- (S)-3-Hydroxyoctadecanoyl-CoA <=> trans-Octadec-2-enoyl-CoA + H2O in the cytoplasm. 3-hydroxyacyl-CoA dehydratase (3-hydroxyoctadecanoyl-CoA) (EC 4.2.1.134, 4.2.1.17), encoded by fadB [b3846] or fadJ [b2341].
- H+ + 3-Oxooctadecanoyl-CoA + NADH <=> (S)-3-Hydroxyoctadecanoyl-CoA + NAD+ in the cytoplasm. 3-hydroxyacyl-CoA dehydrogenase (3-oxooctadecanoyl-CoA), peroxisomal (EC 1.1.1.35), encoded by fadB [b3846] or fadJ [b2341].

Genes: atoB, fadI, fadA, accA, accD, accB, accC, fadE, acpP, fabH, fadB, fadJ, fabB, fabF, fabD

Subsystem: Membrane Lipid Metabolism